Tyrosine metabolism in Companilactobacillus heilongjiangensis
Subsystem of KBase model GCF_000831645.3, a genome-scale metabolic model of Companilactobacillus heilongjiangensis. It holds 3 reactions.
The model file names no subsystems; reactions are grouped by the subsystem or pathway that their identifiers have in BiGG, VMH, KEGG or MetaCyc, so a group may be only a fragment of its pathway.

1. 4-fumarylacetoacetate fumarylhydrolase (rxn00993_c0), EC 3.7.1.2
   H+ + Fumarate + Acetoacetate -> H2O + Fumarylacetoacetate  (cytosol)

2. 4-Maleylacetoacetate cis-trans-isomerase (rxn02276_c0), EC 5.2.1.2
   Fumarylacetoacetate -> 4-Maleylacetoacetate  (cytosol)

3. Homogentisate:oxygen 1,2-oxidoreductase (decyclizing) (rxn01825_c0), EC 1.13.11.5
   H+ + 4-Maleylacetoacetate -> O2 + Homogentisate  (cytosol)